762948.4 (emmamglass/PATHGENN): Pyrimidine metabolism
Organism: Rothia dentocariosa ATCC 17931
65 reactions and 46 genes.
The model file names no subsystems; reactions are grouped by the subsystem or pathway that their identifiers have in BiGG, VMH, KEGG or MetaCyc, so a group may be only a fragment of its pathway.
Gene identifiers with a prefix, such as rdn:HMPREF0733_11240, appear to be sequence matches in KEGG and can belong to other species.

reaction | equation | compartment | EC | gene rule | PMID
3-Hydroxypropionate:Nadp+ Oxidoreductase | Hydracrylic acid + NADP ⇌ 3-Oxopropanoate + NADPH + H+ | cytosol | 1.1.1.-, 1.1.1.298 | rdn:HMPREF0733_11240 or hyj:FHG12_19975 or rdn:HMPREF0733_11242 or rdn:HMPREF0733_11241 | -
Cytidylate Kinase | ATP + CMP + H+ ⇌ ADP + CDP | cytosol | 2.7.4.14, 2.7.4.25 | rdn:HMPREF0733_11631 | -
2'-Deoxycytidine diphosphate:oxidized-thioredoxin 2'-oxidoreductase | CDP + trdrd ⇌ dCDP + H2O + trdox | cytosol | 1.17.4.1 | rdn:HMPREF0733_12052 or pzi:CWO85_01355 or rdn:HMPREF0733_12051 | -
dCTP:cytidine 5'-phosphotransferase | dCTP + Cytidine ⇌ CMP + H+ + dCDP | cytosol | 2.7.1.48 | dva:DAD186_15460 | -
dCTP:uridine 5'-phosphotransferase | Uridine + dCTP ⇌ H+ + UMP + dCDP | cytosol | 2.7.1.48 | dva:DAD186_15460 | -
ITP:uridine 5'-phosphotransferase | ITP + Uridine ⇌ IDP + UMP + H+ | cytosol | 2.7.1.48 | dva:DAD186_15460 | -
ITP:cytidine 5'-phosphotransferase | ITP + Cytidine ⇌ CMP + H+ + IDP | cytosol | 2.7.1.48 | dva:DAD186_15460 | -
dUTP:uridine 5'-phosphotransferase | dUTP + Uridine ⇌ H+ + UMP + dUDP | cytosol | 2.7.1.48 | dva:DAD186_15460 | -
dGTP:uridine 5'-phosphotransferase | dGTP + Uridine ⇌ H+ + UMP + dGDP | cytosol | 2.7.1.48 | dva:DAD186_15460 | -
GTP:uridine 5'-phosphotransferase | GTP + Uridine ⇌ GDP + H+ + UMP | cytosol | 2.7.1.48 | dva:DAD186_15460 | -
UTP:uridine 5'-phosphotransferase | UTP + Uridine ⇌ UDP + H+ + UMP | cytosol | 2.7.1.48 | dva:DAD186_15460 | -
dTTP:uridine 5'-phosphotransferase | Uridine + TTP ⇌ H+ + UMP + dTDP | cytosol | 2.7.1.48 | dva:DAD186_15460 | -
ATP:uridine 5'-phosphotransferase | ATP + Uridine ⇌ ADP + H+ + UMP | cytosol | 2.7.1.48 | dva:DAD186_15460 | -
dATP:uridine 5'-phosphotransferase | dATP + Uridine ⇌ H+ + UMP + dADP | cytosol | 2.7.1.48 | dva:DAD186_15460 | -
Ump Kinase | ATP + H+ + UMP ⇌ ADP + UDP | cytosol | 2.7.4.14, 2.7.4.22, 2.7.4.4 | rdn:HMPREF0733_11631 or rdn:HMPREF0733_11536 | -
Rxnqt-4150 | H2O + UMP → Phosphate + Uridine | cytosol | 3.1.3.5 | brr:C1N80_05030 or rter:IDM49_10955 or bana:BARAN1_0251 | -
Cytidine Deaminase | H2O + H+ + Cytidine ⇌ NH3 + Uridine | cytosol | 3.5.4.5 | dau:Daud_2046 | -
dATP:cytidine 5'-phosphotransferase | dATP + Cytidine ⇌ CMP + H+ + dADP | cytosol | 2.7.1.48 | dva:DAD186_15460 | -
dTTP:cytidine 5'-phosphotransferase | TTP + Cytidine ⇌ dTDP + CMP + H+ | cytosol | 2.7.1.48 | dva:DAD186_15460 | -
Dtdp Phosphotransferase | ATP + dTDP ⇌ ADP + TTP | cytosol | 2.7.4.6 | rdn:HMPREF0733_12074 | -
Thymidylate Kinase | ATP + H+ + dTMP ⇌ ADP + dTDP | cytosol | 2.7.4.12, 2.7.4.13, 2.7.4.9 | rdn:HMPREF0733_11260 | -
dGTP:cytidine 5'-phosphotransferase | dGTP + Cytidine ⇌ CMP + H+ + dGDP | cytosol | 2.7.1.48 | dva:DAD186_15460 | -
2'-Deoxyuridine 5'-diphosphate:oxidized-thioredoxin | trdrd + UDP ⇌ dUDP + trdox + H2O | cytosol | 1.17.4.1 | rdn:HMPREF0733_12052 or pzi:CWO85_01355 or rdn:HMPREF0733_12051 | -
dUTP:cytidine 5'-phosphotransferase | dUTP + Cytidine ⇌ CMP + H+ + dUDP | cytosol | 2.7.1.48 | dva:DAD186_15460 | -
Dudp Phosphotransferase | ATP + dUDP ⇌ ADP + dUTP | cytosol | 2.7.4.6 | rdn:HMPREF0733_12074 | -
Dutp Pyrophosphatase | H2O + dUTP → dUMP + PPi + 2 H+ | cytosol | 3.6.1.19, 3.6.1.23 | htq:FRZ44_51300 or kfv:AS188_07005 or cst:CLOST_0588 or rdn:HMPREF0733_11766 or rdn:HMPREF0733_11744 | -
5'-Nucleotidase (Dump) | H2O + dUMP → Deoxyuridine + Phosphate | cytosol | 3.1.3.5 | brr:C1N80_05030 or rter:IDM49_10955 or bana:BARAN1_0251 | -
ATP:deoxyuridine 5'-phosphotransferase | ATP + Deoxyuridine ⇌ ADP + H+ + dUMP | cytosol | 2.7.1.21 | arh:AHiyo8_10890 | -
5,10-Methylenetetrahydrofolate:dUMP C-methyltransferase | 5-10-Methylenetetrahydrofolate + dUMP → dTMP + Dihydrofolate | cytosol | 2.1.1.45 | rdn:HMPREF0733_10372 | -
5'-nucleotidase (dTMP) | dTMP + H2O → Thymidine + Phosphate | cytosol | 3.1.3.35, 3.1.3.5 | brr:C1N80_05030 or rter:IDM49_10955 or bana:BARAN1_0251 | -
ATP:thymidine 5'-phosphotransferase | Thymidine + ATP ⇌ dTMP + ADP + H+ | cytosol | 2.7.1.21 | arh:AHiyo8_10890 | -
ATP:dUMP phosphotransferase | ATP + H+ + dUMP ⇌ ADP + dUDP | cytosol | 2.7.4.4, 2.7.4.9 | rdn:HMPREF0733_11260 | -
Deoxycytidine aminohydrolase | H2O + H+ + Deoxycytidine ⇌ NH3 + Deoxyuridine | cytosol | 3.5.4.14, 3.5.4.5 | dau:Daud_2046 | -
Dctp Deaminase | H2O + H+ + dCTP ⇌ NH3 + dUTP | cytosol | 3.5.4.13 | rdn:HMPREF0733_11311 | -
Thioredoxin Reductase (Nadph) | NADPH + H+ + trdox ⇌ NADP + trdrd | cytosol | 1.6.4.5, 1.8.1.9 | bprs:CK3_07190 or req:REQ_25220 or psim:KR76_26690 or rdn:HMPREF0733_10913 | -
Cytidylate Kinase | dCMP + ATP + H+ ⇌ ADP + dCDP | cytosol | 2.7.4.14, 2.7.4.25 | rdn:HMPREF0733_11631 | -
Dcdp Phosphotransferase | ATP + dCDP ⇌ ADP + dCTP | cytosol | 2.7.4.6 | rdn:HMPREF0733_12074 | -
ATP:CDP phosphotransferase | ATP + CDP ⇌ ADP + CTP | cytosol | 2.7.4.6 | rdn:HMPREF0733_12074 | -
CTP aminohydrolase | H2O + CTP + H+ ⇌ NH3 + UTP | cytosol | 3.5.4.13 | rdn:HMPREF0733_11311 | -
UTP:cytidine 5'-phosphotransferase | UTP + Cytidine ⇌ UDP + CMP + H+ | cytosol | 2.7.1.48 | dva:DAD186_15460 | -
ATP:UDP phosphotransferase | ATP + UDP ⇌ ADP + UTP | cytosol | 2.7.4.6 | rdn:HMPREF0733_12074 | -
CTP synthase | H2O + ATP + L-Glutamine + UTP → ADP + Phosphate + L-Glutamate + CTP + 2 H+ | cytosol | 6.3.4.2 | rdn:HMPREF0733_11622 | -
Utp:Ammonia Ligase (Adp-Forming) | ATP + NH3 + UTP → ADP + Phosphate + CTP + 2 H+ | cytosol | 6.3.4.2 | rdn:HMPREF0733_11622 | -
5'-Nucleotidase (Dcmp) | H2O + dCMP → Deoxycytidine + Phosphate | cytosol | 3.1.3.-, 3.1.3.5 | brr:C1N80_05030 or rter:IDM49_10955 or bana:BARAN1_0251 | -
Cytidine-5'-Monophosphate Phosphohydrolase | H2O + CMP → Phosphate + Cytidine | cytosol | 3.1.3.5, 3.1.3.91 | brr:C1N80_05030 or rter:IDM49_10955 or bana:BARAN1_0251 | -
ATP:cytidine 5'-phosphotransferase | ATP + Cytidine ⇌ ADP + CMP + H+ | cytosol | 2.7.1.-, 2.7.1.213, 2.7.1.48 | dva:DAD186_15460 | -
GTP:cytidine 5'-phosphotransferase | GTP + Cytidine ⇌ GDP + CMP + H+ | cytosol | 2.7.1.-, 2.7.1.48 | dva:DAD186_15460 | -
5-Methylcytosine aminohydrolase | 5-Methylcytosine + H2O + H+ ⇌ Thymine + NH3 | cytosol | 3.5.4.1 | sfa:Sfla_2548 | -
5,6-Dihydrothymine:NAD+ oxidoreductase | Dihydrothymine + NAD ⇌ NADH + H+ + Thymine | cytosol | 1.3.1.1 | deq:XM25_18050 | -
P1,P4-Bis(5'-Uridyl)-Tetraphosphate Uridylohydrolase | UppppU + H2O → UTP + H+ + UMP | cytosol | 3.6.1.17 | ruk:A4V00_00475 or tth:TT_C1859 | -
Atp:2'-Deoxy-5-Hydroxymethylcytidine-5'-Diphosphate Phosphotransferase | 2'-Deoxy-5-hydroxymethylcytidine-5'-diphosphate + ATP ⇌ 2'-Deoxy-5-hydroxymethylcytidine-5'-triphosphate + ADP | cytosol | 2.7.4.6 | rdn:HMPREF0733_12074 | -
2',3'-Cyclic UMP 3'-nucleotidohydrolase | 2',3'-Cyclic UMP + H2O ⇌ 3'-UMP + H+ | cytosol | 3.1.4.16 | ova:OBV_40530 | -
3'-nucleotidase (3'-UMP) | H2O + 3'-UMP → Phosphate + Uridine | cytosol | 3.1.3.6 | ova:OBV_40530 | -
2',3'-Cyclic CMP 3'-nucleotidohydrolase | 2',3'-Cyclic CMP + H2O ⇌ 3'-CMP + H+ | cytosol | 3.1.4.16 | ova:OBV_40530 | -
3'-nucleotidase (3'-cMP) | H2O + 3'-CMP → Phosphate + Cytidine | cytosol | 3.1.3.6 | ova:OBV_40530 | -
CARBPSYN-RXN | H2O + 2 ATP + L-Glutamine + H2CO3 → 2 ADP + Phosphate + L-Glutamate + 2 H+ + Carbamoylphosphate | cytosol | 6.3.5.5 | rdn:HMPREF0733_11989 or rdn:HMPREF0733_11990 or haxi:HAALTHF_04080n or fsy:FsymDg_3316 | -
ASPCARBTRANS-RXN | Carbamoylphosphate + L-Aspartate → Phosphate + H+ + N-Carbamoyl-L-aspartate | cytosol | 2.1.3.2 | rdn:HMPREF0733_11993 | -
Dihydroorotase | N-Carbamoyl-L-aspartate + H+ ⇌ S-Dihydroorotate + H2O | cytosol | 3.5.2.3 | rdn:HMPREF0733_11992 | -
(S)-dihydroorotate:quinone oxidoreductase | Chinone + S-Dihydroorotate ⇌ Orotate + Quinol | cytosol | 1.3.5.2 | rdn:HMPREF0733_11920 | -
OPRT | PPi + H+ + Orotidylic acid ⇌ PRPP + Orotate | cytosol | 2.4.2.10 | rdn:HMPREF0733_10804 | -
UMP diphosphorylase | Uracil + PRPP → PPi + H+ + UMP | cytosol | 2.4.2.9 | rdn:HMPREF0733_10648 or rdn:HMPREF0733_11994 | -
ODCase | Orotidylic acid + H+ → CO2 + UMP | cytosol | 4.1.1.23 | rdn:HMPREF0733_11988 | -
Cytidine-5'-Monophosphate Phosphoribohydrolase | H2O + CMP ⇌ Cytosine + alpha-D-Ribose 5-phosphate | cytosol | 3.2.2.10 | adp:NCTC12871_01585 | -
Cytosine aminohydrolase | Cytosine + H2O + H+ → Uracil + NH3 | cytosol | 3.5.4.1 | sfa:Sfla_2548 | -
5,6-Dihydrouracil:NAD+ oxidoreductase | Hydrouracil + NAD ⇌ NADH + H+ + Uracil | cytosol | 1.3.1.1 | deq:XM25_18050 | -

Genes: rdn:HMPREF0733_11240, hyj:FHG12_19975, rdn:HMPREF0733_11242, rdn:HMPREF0733_11241, rdn:HMPREF0733_12052, pzi:CWO85_01355, rdn:HMPREF0733_12051, dva:DAD186_15460, bprs:CK3_07190, req:REQ_25220, psim:KR76_26690, rdn:HMPREF0733_10913, rdn:HMPREF0733_11631, rdn:HMPREF0733_11536, htq:FRZ44_51300, kfv:AS188_07005, cst:CLOST_0588, rdn:HMPREF0733_11766, rdn:HMPREF0733_11744, brr:C1N80_05030, rter:IDM49_10955, bana:BARAN1_0251, sfa:Sfla_2548, rdn:HMPREF0733_11992, rdn:HMPREF0733_11993, rdn:HMPREF0733_10648, rdn:HMPREF0733_11994, rdn:HMPREF0733_11920, ruk:A4V00_00475, tth:TT_C1859, rdn:HMPREF0733_12074, ova:OBV_40530, rdn:HMPREF0733_11989, rdn:HMPREF0733_11990, haxi:HAALTHF_04080n, fsy:FsymDg_3316, rdn:HMPREF0733_11622, rdn:HMPREF0733_11988, arh:AHiyo8_10890, rdn:HMPREF0733_11311, rdn:HMPREF0733_10372, dau:Daud_2046, adp:NCTC12871_01585, deq:XM25_18050, rdn:HMPREF0733_10804, rdn:HMPREF0733_11260